Pathway: Nitrogen cycle - Candidatus Electronema aureum
KEGG pathway eaq01310
Organism: Candidatus Electronema aureum (Prokaryotes > Bacteria > Thermodesulfobacteriota > Electronema)
Genes are placed on KEGG's reference pathway by orthology. The organism may not use every step.
Only part of this genome's gene assignments is listed here.
Class: Pathway map

This map is essentially the same as map00910 Nitrogen metabolism, but an emphasis here is how chemical compounds are transformed as a biogeochemical cycle and how different microorganisms are involved in specific transformation processes represented by KEGG module M numbers. They include: nitrogen fixation of converting atmospheric nitrogen to ammonia by diazotrophs, such as Rhizobium and Klebsiella, nitrification or oxidation of ammonia to nitrite and nitrate by denitrifying bacteria, such as Nitrosospira, denitrification or reduction of nitrate ultimately to molecular nitrogen by denitrifying bacteria, such as Pseudomonas, dissimilatory nitrate reduction from nitrate to ammonia by many bacteria including Enterobacteria, and annamox or anaerobic ammonium oxidation for conversion of nitrite and ammonium ion directly to molecular nitrogen by certain Planctomycetota. In the nitrogen cycle, eukaryotes are involved only in the energy-consuming assimilatory nitrate reduction. More details of organism groups responsible for each transformation step can be viewed from Taxonomy mapping.

Reactions:
  Nitrogen => Ammonia. 16 ATP + Nitrogen + 8 Reduced ferredoxin + 8 H+ + 16 H2O <=> 16 Orthophosphate + 16 ADP + 8 Oxidized ferredoxin + 2 Ammonia + Hydrogen (R05185, EC 1.18.6.1). Catalysed by nitrogenase molybdenum-iron protein alpha chain: nifD (LDFHOB_05275); nitrogenase iron protein NifH: nifH (LDFHOB_05260).
  Nitrate => Nitrite. Nitrite + Acceptor + H2O <=> Nitrate + Reduced acceptor (R00798, EC 1.7.99.-). Catalysed by nitrate reductase (cytochrome): napA (LDFHOB_05235).
  Nitrate => Nitrite. 2 Ferrocytochrome + Nitrate <=> 2 Ferricytochrome + Nitrite + H2O (R03071, EC 1.9.6.1). Catalysed by nitrate reductase (cytochrome): napA.
